One subsystem of AGORA2 Clostridium colicanis DSM 13634, a genome-scale metabolic model of Clostridium colicanis DSM 13634, version 2.01: 8 reactions and 8 genes.

1. Galactitol-1-phosphate dehydrogenase, EC 1.1.1.251
   Galactitol 1-phosphate + NAD+ <-> H+ + NADH + D-Tagatose 6-phosphate  (cytosol)
   Genes: CLCOL_RS04955

2. b-galactosidase, EC 3.2.1.23
   H2O + Lactose -> D-Galactose + D-glucose  (cytosol)
   Genes: CLCOL_RS11130

3. Galactokinase, EC 2.7.1.6
   ATP + D-Galactose -> ADP + D-galactopyranose 1-phosphate + H+  (cytosol)
   Genes: CLCOL_RS11140

4. Galactose-1-Phosphate Uridylyltransferase, EC 2.7.7.10, 2.7.7.64
   D-galactopyranose 1-phosphate + H+ + UTP <-> Diphosphate + UDP-D-galactose(2-)  (cytosol)
   Genes: CLCOL_RS11135

5. UDPglucose 4-Epimerase, EC 5.1.3.2
   UDPglucose <-> UDP-D-galactose(2-)  (cytosol)
   Genes: CLCOL_RS09890 or CLCOL_RS00450

6. UDPglucose-Hexose-1-Phosphate Uridylyltransferase, EC 2.7.7.12
   D-galactopyranose 1-phosphate + UDPglucose <-> D-Glucose 1-phosphate + UDP-D-galactose(2-)  (cytosol)

7. UTP-Glucose-1-Phosphate Uridylyltransferase, EC 2.7.7.9
   D-Glucose 1-phosphate + H+ + UTP <-> Diphosphate + UDPglucose  (cytosol)
   Genes: CLCOL_RS01760

8. Tagatose-bisphosphate aldolase, EC 4.1.2.40
   D-Tagatose 1,6-biphosphate <-> Dihydroxyacetone phosphate + Glyceraldehyde 3-phosphate  (cytosol)
   Genes: CLCOL_RS04945

Genes: CLCOL_RS11140, CLCOL_RS11135, CLCOL_RS01760, CLCOL_RS04955, CLCOL_RS11130, CLCOL_RS04945, CLCOL_RS09890, CLCOL_RS00450

Subsystem: Galactose metabolism